KBase model GCF_000832605.1: Reactions with no subsystem (part 1 of 2)
Organism: Bacillus mycoides
277 reactions and 255 genes.

1. FACOAL160(ISO) (rxn05250_c0), EC 6.2.1.3
   ATP + CoA + fa6 → PPi + AMP + fa6coa  (cytosol)
   Genes: BG05_RS14785 and BG05_RS18705 and BG05_RS21895 and BG05_RS13800 and BG05_RS26730 and BG05_RS25590 and BG05_RS09390

2. isohexadecanoyl-1-acylglycerol-3-phosphate O-acyltransferase (rxn10219_c0), EC 2.3.1.51
   fa6coa + 1-isohexadecanoyl-sn-glycerol 3-phosphate → CoA + H+ + 1,2-diisohexadecanoyl-sn-glycerol 3-phosphate  (cytosol)
   Genes: BG05_RS03275 and BG05_RS20585

3. isohexadecanoyl-phosphatidate cytidylyltransferase (rxn10225_c0), EC 2.7.7.41
   CTP + 1,2-diisohexadecanoyl-sn-glycerol 3-phosphate ⇌ PPi + H+ + CDP-1,2-diisohexadecanoylglycerol  (cytosol)
   Genes: BG05_RS12800

4. isohexadecanoyl-CDPdiacylglycerol-serine O-phosphatidyltransferase (rxn10231_c0), EC 2.7.8.8
   L-Serine + CDP-1,2-diisohexadecanoylglycerol → CMP + 2 H+ + Diisohexadecanoylphosphatidylserine  (cytosol)
   Genes: BG05_RS24005 and BG05_RS18620

5. isohexadecanoyl-phosphatidylserine decarboxylase (rxn10237_c0), EC 4.1.1.65
   2 H+ + Diisohexadecanoylphosphatidylserine ⇌ CO2 + Diisohexadecanoylphosphatidylethanolamine  (cytosol)
   Genes: BG05_RS10205

6. isohexadecanoyl-CDPdiacylglycerol:sn-glycerol-3-phosphate 3-phosphatidyltransferase (rxn10264_c0), EC 2.7.8.5
   Glycerol-3-phosphate + CDP-1,2-diisohexadecanoylglycerol ⇌ CMP + Diisohexadecanoylphosphatidylglycerophosphate  (cytosol)
   Genes: BG05_RS13000

7. isohexadecanoyl-Phosphatidylglycerophosphate phosphohydrolase (rxn10270_c0), EC 3.1.3.27
   H2O + Diisohexadecanoylphosphatidylglycerophosphate → Phosphate + H+ + Diisohexadecanoylphosphatidylglycerol  (cytosol)
   Genes: BG05_RS20295 and BG05_RS24700 and BG05_RS08215

8. isohexadecanoyl-cardiolipin synthase (rxn10342_c0)
   2 Diisohexadecanoylphosphatidylglycerol ⇌ Glycerol + Isohexadecanoylcardiolipin (B. subtilis)  (cytosol)
   Genes: BG05_RS28040 and BG05_RS15370 and BG05_RS22525 and BG05_RS25150 and BG05_RS26170 and BG05_RS21300 and BG05_RS05125 and BG05_RS15375

9. stearoyl-cardiolipin synthase (rxn10336_c0)
   2 Phosphatidylglycerol dioctadecanoyl ⇌ Glycerol + Stearoylcardiolipin (B. subtilis)  (cytosol)
   Genes: BG05_RS28040 and BG05_RS15370 and BG05_RS21300 and BG05_RS22525 and BG05_RS25150 and BG05_RS26170 and BG05_RS05125 and BG05_RS15375

10. isoheptadecanoyl-cardiolipin synthase (rxn10337_c0)
   2 Diisoheptadecanoylphosphatidylglycerol ⇌ Glycerol + Isoheptadecanoylcardiolipin (B. subtilis)  (cytosol)
   Genes: BG05_RS28040 and BG05_RS15370 and BG05_RS21300 and BG05_RS22525 and BG05_RS25150 and BG05_RS26170 and BG05_RS05125 and BG05_RS15375

11. anteisoheptadecanoyl-cardiolipin synthase (rxn10338_c0)
   2 Dianteisoheptadecanoylphosphatidylglycerol ⇌ Glycerol + Anteisoheptadecanoylcardiolipin (B. subtilis)  (cytosol)
   Genes: BG05_RS28040 and BG05_RS15370 and BG05_RS21300 and BG05_RS22525 and BG05_RS25150 and BG05_RS26170 and BG05_RS05125 and BG05_RS15375

12. myristoyl-cardiolipin synthase (rxn10335_c0)
   2 Phosphatidylglycerol ditetradecanoyl ⇌ Glycerol + Myristoylcardiolipin (B. subtilis)  (cytosol)
   Genes: BG05_RS15375 and BG05_RS28040 and BG05_RS15370 and BG05_RS25150 and BG05_RS26170 and BG05_RS21300 and BG05_RS05125 and BG05_RS22525

13. isopentadecanoyl-cardiolipin synthase (rxn10340_c0)
   2 Diisopentadecanoylphosphatidylglycerol ⇌ Glycerol + Isopentadecanoylcardiolipin (B. subtilis)  (cytosol)
   Genes: BG05_RS28040 and BG05_RS15370 and BG05_RS22525 and BG05_RS25150 and BG05_RS26170 and BG05_RS21300 and BG05_RS05125 and BG05_RS15375

14. palmitoyl-cardiolipin synthase (rxn10334_c0)
   2 Phosphatidylglycerol dihexadecanoyl ⇌ Glycerol + Palmitoylcardiolipin (B. subtilis)  (cytosol)
   Genes: BG05_RS28040 and BG05_RS15370 and BG05_RS22525 and BG05_RS25150 and BG05_RS26170 and BG05_RS21300 and BG05_RS05125 and BG05_RS15375

15. isotetradecanoyl-cardiolipin synthase (rxn10339_c0)
   2 Diisotetradecanoylphosphatidylglycerol ⇌ Glycerol + Isotetradecanoylcardiolipin (B. subtilis)  (cytosol)
   Genes: BG05_RS28040 and BG05_RS15370 and BG05_RS22525 and BG05_RS25150 and BG05_RS26170 and BG05_RS21300 and BG05_RS05125 and BG05_RS15375

16. anteisopentadecanoyl-cardiolipin synthase (rxn10341_c0)
   2 Dianteisopentadecanoylphosphatidylglycerol ⇌ Glycerol + Anteisopentadecanoylcardiolipin (B. subtilis)  (cytosol)
   Genes: BG05_RS28040 and BG05_RS15370 and BG05_RS22525 and BG05_RS25150 and BG05_RS26170 and BG05_RS21300 and BG05_RS05125 and BG05_RS15375

17. GramPositiveBiomass auto biomass (bio1_biomass)
   41.2914 ATP + 0.00793966 NAD + 0.00793966 NADP + 0.00793966 CoA + 0.00793966 FAD + 0.00793966 Pyridoxal phosphate + 0.00793966 S-Adenosyl-L-methionine + 0.261005 L-Glutamate + 0.00793966 Heme + 0.00793966 Mn2+ + 0.409331 Glycine + 0.00793966 Zn2+ + 0.267561 L-Alanine + 0.0424026 GTP + 0.323695 L-Lysine + 0.148326 L-Aspartate + 0.00793966 GSH + 0.00793966 Sulfate + 0.193398 L-Arginine + 0.0261242 CTP + 0.261005 L-Glutamine + 0.216753 L-Serine + 0.00793966 TPP + 0.00793966 Cu2+ + 0.113498 L-Methionine + 0.0282247 UTP + 0.00793966 Ca2+ + 0.0544956 L-Tryptophan + 0.176189 L-Phenylalanine + 41.257 H+ + 0.11104 L-Tyrosine + 0.056954 L-Cysteine + 0.00793966 Tetrahydrofolate + 0.00793966 Cl- + 0.34746 L-Leucine + 0.0173628 dATP + 0.00793966 Putrescine + 0.0819482 L-Histidine + 0.161028 L-Proline + 0.148326 L-Asparagine + 0.00793966 Co2+ + 0.307716 L-Valine + 0.186842 L-Threonine + 0.00793966 Calomide + 0.00793966 10-Formyltetrahydrofolate + 0.00793966 K+ + 0.00793966 Riboflavin + 0.00951461 dGTP + 0.00793966 Mg + 0.00793966 Spermidine + 0.270429 L-Isoleucine + 0.00793966 5-Methyltetrahydrofolate + 0.00951461 dCTP + 0.0173628 TTP + 0.00793966 Siroheme + 0.00180606 Bactoprenyl diphosphate + 0.00793966 Fe2+ + 0.00793966 fe3 + 0.00180606 tcam + 0.00793966 ACP + 0.00793966 2-Demethylmenaquinone 8 + 0.00793966 Menaquinone 8 + 0.00858713 phosphatidylethanolamine dioctadecanoyl + 0.00858713 Phosphatidylglycerol dioctadecanoyl + 0.00793966 Ubiquinone-8 + 0.00180606 Peptidoglycan polymer (n subunits) + 0.00180606 glycerol teichoic acid (n=45), linked, unsubstituted + 0.00180606 glycerol teichoic acid (n=45), linked, D-ala substituted + 0.00180606 glycerol teichoic acid (n=45), linked, glucose substituted + 0.00858713 Diisoheptadecanoylphosphatidylethanolamine + 0.00858713 Dianteisoheptadecanoylphosphatidylethanolamine + 0.00858713 Diisoheptadecanoylphosphatidylglycerol + 0.00858713 Dianteisoheptadecanoylphosphatidylglycerol + 0.00180606 Stearoyllipoteichoic acid (n=24), linked, unsubstituted + 0.00180606 Isoheptadecanoyllipoteichoic acid (n=24), linked, unsubstituted + 0.00180606 Anteisoheptadecanoyllipoteichoic acid (n=24), linked, unsubstituted + 0.00180606 Stearoyllipoteichoic acid (n=24), linked, glucose substituted + 0.00180606 Isoheptadecanoyllipoteichoic acid (n=24), linked, glucose substituted + 0.00180606 Anteisoheptadecanoyllipoteichoic acid (n=24), linked, glucose substituted + 0.00180606 Stearoyllipoteichoic acid (n=24), linked, N-acetyl-D-glucosamine + 0.00180606 Isoheptadecanoyllipoteichoic acid (n=24), linked, N-acetyl-D-glucosamine + 0.00180606 Anteisoheptadecanoyllipoteichoic acid (n=24), linked, N-acetyl-D-glucosamine + 0.00180606 Stearoyllipoteichoic acid (n=24), linked, D-alanine substituted + 0.00180606 Isoheptadecanoyllipoteichoic acid (n=24), linked, D-alanine substituted + 0.00180606 Anteisoheptadecanoyllipoteichoic acid (n=24), linked, D-alanine substituted + 0.00858713 Stearoylcardiolipin (B. subtilis) + 0.00858713 Isoheptadecanoylcardiolipin (B. subtilis) + 0.00858713 Anteisoheptadecanoylcardiolipin (B. subtilis) + Protein biosynthesis + DNA replication + RNA transcription → 45.354 H2O + 41.257 ADP + 41.2491 Phosphate + 0.184901 PPi + 0.00793966 Dimethylbenzimidazole + 0.00793966 Cobinamide + Biomass + 0.00793966 apo-ACP + 0.00722423 Peptidoglycan polymer (n-1 subunits)  (cytosol)

18. Teichoic acid (glucose substituted) export (rxn10195_c0), EC 3.6.3.40
   Prenol-45n teichoic acid-glucose substituted + Peptidoglycan polymer (n-1 subunits) ⇌ H+ + Undecaprenylphosphate + glycerol teichoic acid (n=45), linked, glucose substituted  (cytosol)
   Genes: BG05_RS05500 and BG05_RS05495

19. Teichoic acid (unsubstituted) export (rxn10194_c0), EC 3.6.3.40
   Prenol-45n teichoic acid + Peptidoglycan polymer (n-1 subunits) ⇌ H+ + Undecaprenylphosphate + glycerol teichoic acid (n=45), linked, unsubstituted  (cytosol)
   Genes: BG05_RS05500 and BG05_RS05495

20. Teichoic acid (D-alanine substituted) export (rxn10196_c0), EC 3.6.3.40
   Prenol-45n teichoic acid-alanine substituted + Peptidoglycan polymer (n-1 subunits) ⇌ H+ + Undecaprenylphosphate + glycerol teichoic acid (n=45), linked, D-ala substituted  (cytosol)
   Genes: BG05_RS05500 and BG05_RS05495

21. Peptidoglycan subunit synthesis (rxn10199_c0)
   Undecaprenyl-diphospho-N-acetylmuramoyl--N-acetylglucosamine-L-ala-D-glu-meso-2-6-diaminopimeloyl-D-ala-D-ala + Peptidoglycan polymer (n-1 subunits) ⇌ Bactoprenyl diphosphate + Peptidoglycan polymer (n subunits)  (cytosol)
   Genes: BG05_RS23820 and BG05_RS25695 and BG05_RS23335 and BG05_RS19270 and BG05_RS05005 and BG05_RS20190

22. isohexadecanoyl-Diacylglycerol kinase (rxn10258_c0), EC 2.7.1.107
   ATP + 1,2-Diisohexadecanoyl-sn-glycerol ⇌ ADP + 1,2-diisohexadecanoyl-sn-glycerol 3-phosphate  (cytosol)
   Genes: BG05_RS10385

23. isohexadecanoyl-glycerol-3-phosphate O-acyltransferase (rxn10210_c0), EC 2.3.1.15
   Glycerol-3-phosphate + fa6coa → CoA + 1-isohexadecanoyl-sn-glycerol 3-phosphate  (cytosol)
   Genes: BG05_RS13920 and BG05_RS12645

24. 14-methyl-pentadecanoyl-ACP:[acyl-carrier-protein] transferase (rxn05456_c0), EC 2.3.1.0
   CoA + 2 H+ + 14-methyl-pentadecanoyl-ACP ⇌ fa6coa + ACP  (cytosol)
   Genes: BG05_RS12650

25. [Acyl-carrier-protein] acetyltransferase (rxn05457_c0)
   CoA + Myristoyl-ACP ⇌ Myristoyl-CoA + ACP  (cytosol)
   Genes: BG05_RS12650

26. myristoyl-glycerol-3-phosphate O-acyltransferase (rxn10203_c0), EC 2.3.1.15
   Glycerol-3-phosphate + Myristoyl-CoA → CoA + 1-tetradecanoyl-sn-glycerol 3-phosphate  (cytosol)
   Genes: BG05_RS13920 and BG05_RS12645

27. myristoyl-1-acylglycerol-3-phosphate O-acyltransferase (rxn10212_c0), EC 2.3.1.51
   H+ + Myristoyl-CoA + 1-tetradecanoyl-sn-glycerol 3-phosphate → CoA + 1,2-ditetradecanoyl-sn-glycerol 3-phosphate  (cytosol)
   Genes: BG05_RS03275 and BG05_RS20585

28. stearyl-ACP:[acyl-carrier-protein] transferase (rxn05459_c0), EC 2.3.1.3
   CoA + H+ + Octodecanoyl-ACP ⇌ strcoa + ACP  (cytosol)
   Genes: BG05_RS12650

29. stearoyl-1-acylglycerol-3-phosphate O-acyltransferase (rxn10213_c0), EC 2.3.1.51
   H+ + strcoa + 1-octadecanoyl-sn-glycerol 3-phosphate → CoA + 1,2-dioctadecanoyl-sn-glycerol 3-phosphate  (cytosol)
   Genes: BG05_RS03275 and BG05_RS20585

30. 13-methyl-tetra-decanoyl-ACP:[acyl-carrier-protein] transferase (rxn05453_c0), EC 2.3.1.0
   CoA + 2 H+ + 13-methyl-tetra-decanoyl-ACP ⇌ fa3coa + ACP  (cytosol)
   Genes: BG05_RS12650

31. isopentadecanoyl-glycerol-3-phosphate O-acyltransferase (rxn10208_c0), EC 2.3.1.15
   Glycerol-3-phosphate + fa3coa → CoA + 1-isopentadecanoyl-sn-glycerol 3-phosphate  (cytosol)
   Genes: BG05_RS13920 and BG05_RS12645

32. isopentadecanoyl-1-acylglycerol-3-phosphate O-acyltransferase (rxn10217_c0), EC 2.3.1.51
   fa3coa + 1-isopentadecanoyl-sn-glycerol 3-phosphate → CoA + H+ + 1,2-diisopentadecanoyl-sn-glycerol 3-phosphate  (cytosol)
   Genes: BG05_RS03275 and BG05_RS20585

33. isopentadecanoyl-Diacylglycerol kinase (rxn10256_c0), EC 2.7.1.107
   ATP + 1,2-Diisopentadecanoyl-sn-glycerol ⇌ ADP + 1,2-diisopentadecanoyl-sn-glycerol 3-phosphate  (cytosol)
   Genes: BG05_RS10385

34. isopentadecanoyl-phosphatidate cytidylyltransferase (rxn10223_c0), EC 2.7.7.41
   CTP + 1,2-diisopentadecanoyl-sn-glycerol 3-phosphate ⇌ PPi + H+ + CDP-1,2-diisopentadecanoylglycerol  (cytosol)
   Genes: BG05_RS12800

35. isopentadecanoyl-CDPdiacylglycerol:sn-glycerol-3-phosphate 3-phosphatidyltransferase (rxn10262_c0), EC 2.7.8.5
   Glycerol-3-phosphate + CDP-1,2-diisopentadecanoylglycerol ⇌ CMP + Diisopentadecanoylphosphatidylglycerophosphate  (cytosol)
   Genes: BG05_RS13000

36. isopentadecanoyl-Phosphatidylglycerophosphate phosphohydrolase (rxn10268_c0), EC 3.1.3.27
   H2O + Diisopentadecanoylphosphatidylglycerophosphate → Phosphate + H+ + Diisopentadecanoylphosphatidylglycerol  (cytosol)
   Genes: BG05_RS20295 and BG05_RS24700 and BG05_RS08215

37. isopentadecanoyl-CDPdiacylglycerol-serine O-phosphatidyltransferase (rxn10229_c0), EC 2.7.8.8
   L-Serine + CDP-1,2-diisopentadecanoylglycerol → CMP + 2 H+ + Diisopentadecanoylphosphatidylserine  (cytosol)
   Genes: BG05_RS24005 and BG05_RS18620

38. isopentadecanoyl-phosphatidylserine decarboxylase (rxn10235_c0), EC 4.1.1.65
   2 H+ + Diisopentadecanoylphosphatidylserine ⇌ CO2 + Diisopentadecanoylphosphatidylethanolamine  (cytosol)
   Genes: BG05_RS10205

39. 2-methylbutanoyl-CoA:[acyl-carrier-protein] transferase (rxn05358_c0), EC 2.3.1.0
   2-Methylbutyryl-CoA + ACP ⇌ CoA + H+ + 2-methylbutyryl-ACP  (cytosol)
   Genes: BG05_RS12650

40. 4-methyl-3-oxo-hexanoyl-ACP:malonyl-[acyl-carrier-protein] C-acyltransferase (decarboxylating) (rxn05359_c0), EC 2.3.1.0
   Malonyl-acyl-carrierprotein- + 2-methylbutyryl-ACP → CO2 + ACP + 4-methyl-3-oxo-hexanoyl-ACP  (cytosol)
   Genes: BG05_RS25240 and BG05_RS21885 and BG05_RS25245

41. 2-methylpropionyl-CoA:[acyl-carrier-protein] transferase (rxn05408_c0), EC 2.3.1.0
   Isobutyryl-CoA + ACP ⇌ CoA + H+ + isobutyryl-ACP  (cytosol)
   Genes: BG05_RS12650

42. 2-methylpropionyl-ACP:malonyl-[acyl-carrier-protein] C-acyltransferase (decarboxylating) (rxn05409_c0), EC 2.3.1.0
   Malonyl-acyl-carrierprotein- + isobutyryl-ACP → CO2 + ACP + 4-methyl-3-oxo-pentanoyl-ACP  (cytosol)
   Genes: BG05_RS25240 and BG05_RS21885 and BG05_RS25245

43. 14-methyl-hexa-decanoyl-ACP:[acyl-carrier-protein] transferase (rxn05452_c0), EC 2.3.1.0
   CoA + 2 H+ + 14-methyl-hexa-decanoyl-ACP ⇌ fa12coa + ACP  (cytosol)
   Genes: BG05_RS12650

44. anteisoheptadecanoyl-1-acylglycerol-3-phosphate O-acyltransferase (rxn10215_c0), EC 2.3.1.51
   fa12coa + 1-anteisoheptadecanoyl-sn-glycerol 3-phosphate → CoA + H+ + 1,2-dianteisoheptadecanoyl-sn-glycerol 3-phosphate  (cytosol)
   Genes: BG05_RS03275 and BG05_RS20585

45. anteisoheptadecanoyl-Diacylglycerol kinase (rxn10254_c0), EC 2.7.1.107
   ATP + 1,2-Dianteisoheptadecanoyl-sn-glycerol ⇌ ADP + 1,2-dianteisoheptadecanoyl-sn-glycerol 3-phosphate  (cytosol)
   Genes: BG05_RS10385

46. anteisoheptadecanoyl-phosphatidate cytidylyltransferase (rxn10221_c0), EC 2.7.7.41
   CTP + 1,2-dianteisoheptadecanoyl-sn-glycerol 3-phosphate ⇌ PPi + H+ + CDP-1,2-dianteisoheptadecanoylglycerol  (cytosol)
   Genes: BG05_RS12800

47. anteisoheptadecanoyl-CDPdiacylglycerol-serine O-phosphatidyltransferase (rxn10227_c0), EC 2.7.8.8
   L-Serine + CDP-1,2-dianteisoheptadecanoylglycerol → CMP + 2 H+ + Dianteisoheptadecanoylphosphatidylserine  (cytosol)
   Genes: BG05_RS24005 and BG05_RS18620

48. anteisoheptadecanoyl-phosphatidylserine decarboxylase (rxn10233_c0), EC 4.1.1.65
   2 H+ + Dianteisoheptadecanoylphosphatidylserine ⇌ CO2 + Dianteisoheptadecanoylphosphatidylethanolamine  (cytosol)
   Genes: BG05_RS10205

49. anteisoheptadecanoyl-CDPdiacylglycerol:sn-glycerol-3-phosphate 3-phosphatidyltransferase (rxn10260_c0), EC 2.7.8.5
   Glycerol-3-phosphate + CDP-1,2-dianteisoheptadecanoylglycerol ⇌ CMP + Dianteisoheptadecanoylphosphatidylglycerophosphate  (cytosol)
   Genes: BG05_RS13000

50. anteisoheptadecanoyl-Phosphatidylglycerophosphate phosphohydrolase (rxn10266_c0), EC 3.1.3.27
   H2O + Dianteisoheptadecanoylphosphatidylglycerophosphate → Phosphate + H+ + Dianteisoheptadecanoylphosphatidylglycerol  (cytosol)
   Genes: BG05_RS20295 and BG05_RS24700 and BG05_RS08215

51. anteisoheptadecanoyl-glycerol-3-phosphate O-acyltransferase (rxn10206_c0), EC 2.3.1.15
   Glycerol-3-phosphate + fa12coa → CoA + 1-anteisoheptadecanoyl-sn-glycerol 3-phosphate  (cytosol)
   Genes: BG05_RS13920 and BG05_RS12645

52. 12-methyl-tetra-decanoyl-ACP:[acyl-carrier-protein] transferase (rxn05451_c0), EC 2.3.1.0
   CoA + 2 H+ + 12-methyl-tetra-decanoyl-ACP ⇌ fa4coa + ACP  (cytosol)
   Genes: BG05_RS12650

53. anteisopentadecanoyl-glycerol-3-phosphate O-acyltransferase (rxn10209_c0), EC 2.3.1.15
   Glycerol-3-phosphate + fa4coa → CoA + 1-anteisopentadecanoyl-sn-glycerol 3-phosphate  (cytosol)
   Genes: BG05_RS13920 and BG05_RS12645

54. anteisopentadecanoyl-1-acylglycerol-3-phosphate O-acyltransferase (rxn10218_c0), EC 2.3.1.51
   fa4coa + 1-anteisopentadecanoyl-sn-glycerol 3-phosphate → CoA + H+ + 1,2-dianteisopentadecanoyl-sn-glycerol 3-phosphate  (cytosol)
   Genes: BG05_RS03275 and BG05_RS20585

55. anteisopentadecanoyl-phosphatidate cytidylyltransferase (rxn10224_c0), EC 2.7.7.41
   CTP + 1,2-dianteisopentadecanoyl-sn-glycerol 3-phosphate ⇌ PPi + H+ + CDP-1,2-dianteisopentadecanoylglycerol  (cytosol)
   Genes: BG05_RS12800

56. anteisopentadecanoyl-CDPdiacylglycerol-serine O-phosphatidyltransferase (rxn10230_c0), EC 2.7.8.8
   L-Serine + CDP-1,2-dianteisopentadecanoylglycerol → CMP + 2 H+ + Dianteisopentadecanoylphosphatidylserine  (cytosol)
   Genes: BG05_RS24005 and BG05_RS18620

57. anteisopentadecanoyl-phosphatidylserine decarboxylase (rxn10236_c0), EC 4.1.1.65
   2 H+ + Dianteisopentadecanoylphosphatidylserine ⇌ CO2 + Dianteisopentadecanoylphosphatidylethanolamine  (cytosol)
   Genes: BG05_RS10205

58. anteisopentadecanoyl-CDPdiacylglycerol:sn-glycerol-3-phosphate 3-phosphatidyltransferase (rxn10263_c0), EC 2.7.8.5
   Glycerol-3-phosphate + CDP-1,2-dianteisopentadecanoylglycerol ⇌ CMP + Dianteisopentadecanoylphosphatidylglycerophosphate  (cytosol)
   Genes: BG05_RS13000

59. anteisopentadecanoyl-Phosphatidylglycerophosphate phosphohydrolase (rxn10269_c0), EC 3.1.3.27
   H2O + Dianteisopentadecanoylphosphatidylglycerophosphate → Phosphate + H+ + Dianteisopentadecanoylphosphatidylglycerol  (cytosol)
   Genes: BG05_RS20295 and BG05_RS24700 and BG05_RS08215

60. anteisopentadecanoyl-Diacylglycerol kinase (rxn10257_c0), EC 2.7.1.107
   ATP + 1,2-Dianteisopentadecanoyl-sn-glycerol ⇌ ADP + 1,2-dianteisopentadecanoyl-sn-glycerol 3-phosphate  (cytosol)
   Genes: BG05_RS10385

61. 12-methyl-tridecanoyl-ACP:[acyl-carrier-protein] transferase (rxn05455_c0), EC 2.3.1.0
   CoA + 2 H+ + 12-methyl-tridecanoyl-ACP ⇌ fa1coa + ACP  (cytosol)
   Genes: BG05_RS12650

62. isotetradecanoyl-1-acylglycerol-3-phosphate O-acyltransferase (rxn10216_c0), EC 2.3.1.51
   fa1coa + 1-isotetradecanoyl-sn-glycerol 3-phosphate → CoA + H+ + 1,2-diisotetradecanoyl-sn-glycerol 3-phosphate  (cytosol)
   Genes: BG05_RS03275 and BG05_RS20585

63. isotetradecanoyl-phosphatidate cytidylyltransferase (rxn10222_c0), EC 2.7.7.41
   CTP + 1,2-diisotetradecanoyl-sn-glycerol 3-phosphate ⇌ PPi + H+ + CDP-1,2-diisotetradecanoylglycerol  (cytosol)
   Genes: BG05_RS12800

64. isotetradecanoyl-CDPdiacylglycerol-serine O-phosphatidyltransferase (rxn10228_c0), EC 2.7.8.8
   L-Serine + CDP-1,2-diisotetradecanoylglycerol → CMP + 2 H+ + Diisotetradecanoylphosphatidylserine  (cytosol)
   Genes: BG05_RS24005 and BG05_RS18620

65. isotetradecanoyl-phosphatidylserine decarboxylase (rxn10234_c0), EC 4.1.1.65
   2 H+ + Diisotetradecanoylphosphatidylserine ⇌ CO2 + Diisotetradecanoylphosphatidylethanolamine  (cytosol)
   Genes: BG05_RS10205

66. isotetradecanoyl-CDPdiacylglycerol:sn-glycerol-3-phosphate 3-phosphatidyltransferase (rxn10261_c0), EC 2.7.8.5
   Glycerol-3-phosphate + CDP-1,2-diisotetradecanoylglycerol ⇌ CMP + Diisotetradecanoylphosphatidylglycerophosphate  (cytosol)
   Genes: BG05_RS13000

67. isotetradecanoyl-Phosphatidylglycerophosphate phosphohydrolase (rxn10267_c0), EC 3.1.3.27
   H2O + Diisotetradecanoylphosphatidylglycerophosphate → Phosphate + H+ + Diisotetradecanoylphosphatidylglycerol  (cytosol)
   Genes: BG05_RS20295 and BG05_RS24700 and BG05_RS08215

68. isotetradecanoyl-Diacylglycerol kinase (rxn10255_c0), EC 2.7.1.107
   ATP + 1,2-Diisotetradecanoyl-sn-glycerol ⇌ ADP + 1,2-diisotetradecanoyl-sn-glycerol 3-phosphate  (cytosol)
   Genes: BG05_RS10385

69. isotetradecanoyl-glycerol-3-phosphate O-acyltransferase (rxn10207_c0), EC 2.3.1.15
   Glycerol-3-phosphate + fa1coa → CoA + 1-isotetradecanoyl-sn-glycerol 3-phosphate  (cytosol)
   Genes: BG05_RS13920 and BG05_RS12645

70. 15-methyl-hexa-decanoyl-ACP:[acyl-carrier-protein] transferase (rxn05454_c0), EC 2.3.1.0
   CoA + 2 H+ + 15-methyl-hexa-decanoyl-ACP ⇌ fa11coa + ACP  (cytosol)
   Genes: BG05_RS12650

71. isoheptadecanoyl-glycerol-3-phosphate O-acyltransferase (rxn10205_c0), EC 2.3.1.15
   Glycerol-3-phosphate + fa11coa → CoA + 1-isoheptadecanoyl-sn-glycerol 3-phosphate  (cytosol)
   Genes: BG05_RS13920 and BG05_RS12645

72. isoheptadecanoyl-1-acylglycerol-3-phosphate O-acyltransferase (rxn10214_c0), EC 2.3.1.51
   fa11coa + 1-isoheptadecanoyl-sn-glycerol 3-phosphate → CoA + H+ + 1,2-diisoheptadecanoyl-sn-glycerol 3-phosphate  (cytosol)
   Genes: BG05_RS03275 and BG05_RS20585

73. isoheptadecanoyl-Diacylglycerol kinase (rxn10253_c0), EC 2.7.1.107
   ATP + 1,2-Diisoheptadecanoyl-sn-glycerol ⇌ ADP + 1,2-diisoheptadecanoyl-sn-glycerol 3-phosphate  (cytosol)
   Genes: BG05_RS10385

74. isoheptadecanoyl-phosphatidate cytidylyltransferase (rxn10220_c0), EC 2.7.7.41
   CTP + 1,2-diisoheptadecanoyl-sn-glycerol 3-phosphate ⇌ PPi + H+ + CDP-1,2-diisoheptadecanoylglycerol  (cytosol)
   Genes: BG05_RS12800

75. isoheptadecanoyl-CDPdiacylglycerol-serine O-phosphatidyltransferase (rxn10226_c0), EC 2.7.8.8
   L-Serine + CDP-1,2-diisoheptadecanoylglycerol → CMP + 2 H+ + Diisoheptadecanoylphosphatidylserine  (cytosol)
   Genes: BG05_RS24005 and BG05_RS18620

76. isoheptadecanoyl-phosphatidylserine decarboxylase (rxn10232_c0), EC 4.1.1.65
   2 H+ + Diisoheptadecanoylphosphatidylserine ⇌ CO2 + Diisoheptadecanoylphosphatidylethanolamine  (cytosol)
   Genes: BG05_RS10205

77. isoheptadecanoyl-CDPdiacylglycerol:sn-glycerol-3-phosphate 3-phosphatidyltransferase (rxn10259_c0), EC 2.7.8.5
   Glycerol-3-phosphate + CDP-1,2-diisoheptadecanoylglycerol ⇌ CMP + Diisoheptadecanoylphosphatidylglycerophosphate  (cytosol)
   Genes: BG05_RS13000

78. isoheptadecanoyl-Phosphatidylglycerophosphate phosphohydrolase (rxn10265_c0), EC 3.1.3.27
   H2O + Diisoheptadecanoylphosphatidylglycerophosphate → Phosphate + H+ + Diisoheptadecanoylphosphatidylglycerol  (cytosol)
   Genes: BG05_RS20295 and BG05_RS24700 and BG05_RS08215

79. 3-methylbutanoyl-CoA:[acyl-carrier-protein] transferase (rxn05383_c0), EC 2.3.1.0
   Isovaleryl-CoA + ACP ⇌ CoA + H+ + isovaleryl-ACP  (cytosol)
   Genes: BG05_RS12650

80. 3-methylbutanoyl-ACP:malonyl-[acyl-carrier-protein] C-acyltransferase (decarboxylating) (rxn05384_c0), EC 2.3.1.0
   Malonyl-acyl-carrierprotein- + isovaleryl-ACP → CO2 + ACP + 5-methyl-3-oxo-hexanoyl-ACP  (cytosol)
   Genes: BG05_RS25240 and BG05_RS21885 and BG05_RS25245

81. 5-methyl-3-oxo-hexanoyl-ACP:NADP+ oxidoreductase (rxn05385_c0), EC 1.1.1.0
   NADPH + H+ + 5-methyl-3-oxo-hexanoyl-ACP ⇌ NADP + 5-methyl-3-hydroxy-hexanoyl-ACP  (cytosol)
   Genes: BG05_RS08895 and BG05_RS20210 and BG05_RS18795 and BG05_RS21730 and BG05_RS12655 and BG05_RS11815 and BG05_RS14070 and BG05_RS03440

82. 5-methyl-3-hydroxy-hexanoyl-ACP hydro-lyase (rxn05386_c0), EC 4.2.1.0
   5-methyl-3-hydroxy-hexanoyl-ACP → H2O + 5-methyl-trans-hex-2-enoyl-ACP  (cytosol)

83. 5-methyl-trans-hex-2-enoyl-ACP:NAD+ oxidoreductase (A-specific) (rxn05439_c0), EC 1.3.1.0
   NADH + H+ + 5-methyl-trans-hex-2-enoyl-ACP → NAD + 5-methyl-hexanoyl-ACP  (cytosol)
   Genes: BG05_RS25025

84. 5-methyl-hexanoyl-ACP:malonyl-[acyl-carrier-protein] C-acyltransferase (decarboxylating) (rxn05388_c0), EC 2.3.1.0
   Malonyl-acyl-carrierprotein- + 5-methyl-hexanoyl-ACP → CO2 + ACP + 7-methyl-3-oxo-octanoyl-ACP  (cytosol)
   Genes: BG05_RS25240 and BG05_RS21885 and BG05_RS25245

85. 7-methyl-3-oxo-octanoyl-ACP:NADP+ oxidoreductase (rxn05389_c0), EC 1.1.1.0
   NADPH + H+ + 7-methyl-3-oxo-octanoyl-ACP ⇌ NADP + 7-methyl-3-hydroxy-octanoyl-ACP  (cytosol)
   Genes: BG05_RS08895 and BG05_RS20210 and BG05_RS18795 and BG05_RS21730 and BG05_RS12655 and BG05_RS11815 and BG05_RS14070 and BG05_RS03440

86. 7-methyl-3-hydroxy-octanoyl-ACP hydro-lyase (rxn05390_c0), EC 4.2.1.0
   7-methyl-3-hydroxy-octanoyl-ACP → H2O + 7-methyl-trans-oct-2-enoyl-ACP  (cytosol)

87. 7-methyl-trans-oct-2-enoyl-ACP:NAD+ oxidoreductase (A-specific) (rxn05440_c0), EC 1.3.1.0
   NADH + H+ + 7-methyl-trans-oct-2-enoyl-ACP → NAD + 7-methyl-octanoyl-ACP  (cytosol)
   Genes: BG05_RS25025

88. 7-methyl-octanoyl-ACP:malonyl-[acyl-carrier-protein] C-acyltransferase (decarboxylating) (rxn05392_c0), EC 2.3.1.0
   Malonyl-acyl-carrierprotein- + 7-methyl-octanoyl-ACP → CO2 + ACP + 9-methyl-3-oxo-decanoyl-ACP  (cytosol)
   Genes: BG05_RS25240 and BG05_RS21885 and BG05_RS25245

89. 9-methyl-3-oxo-decanoyl-ACP:NADP+ oxidoreductase (rxn05393_c0), EC 1.1.1.0
   NADPH + H+ + 9-methyl-3-oxo-decanoyl-ACP ⇌ NADP + 9-methyl-3-hydroxy-decanoyl-ACP  (cytosol)
   Genes: BG05_RS08895 and BG05_RS20210 and BG05_RS18795 and BG05_RS21730 and BG05_RS12655 and BG05_RS11815 and BG05_RS14070 and BG05_RS03440

90. 9-methyl-3-hydroxy-decanoyl-ACP hydro-lyase (rxn05394_c0), EC 4.2.1.0
   9-methyl-3-hydroxy-decanoyl-ACP → H2O + 9-methyl-trans-dec-2-enoyl-ACP  (cytosol)

91. 9-methyl-trans-dec-2-enoyl-ACP:NAD+ oxidoreductase (A-specific) (rxn05441_c0), EC 1.3.1.0
   NADH + H+ + 9-methyl-trans-dec-2-enoyl-ACP → NAD + 9-methyl-decanoyl-ACP  (cytosol)
   Genes: BG05_RS25025

92. 9-methyl-decanoyl-ACP:malonyl-[acyl-carrier-protein] C-acyltransferase (decarboxylating) (rxn05396_c0), EC 2.3.1.0
   Malonyl-acyl-carrierprotein- + 9-methyl-decanoyl-ACP → CO2 + ACP + 11-methyl-3-oxo-dodecanoyl-ACP  (cytosol)
   Genes: BG05_RS25240 and BG05_RS21885 and BG05_RS25245

93. 11-methyl-3-oxo-dodecanoyl-ACP:NADP+ oxidoreductase (rxn05397_c0), EC 1.1.1.0
   NADPH + H+ + 11-methyl-3-oxo-dodecanoyl-ACP ⇌ NADP + 11-methyl-3-hydroxy-dodecanoyl-ACP  (cytosol)
   Genes: BG05_RS08895 and BG05_RS20210 and BG05_RS18795 and BG05_RS21730 and BG05_RS12655 and BG05_RS11815 and BG05_RS14070 and BG05_RS03440

94. 11-methyl-3-hydroxy-dodecanoyl-ACP hydro-lyase (rxn05398_c0), EC 4.2.1.0
   11-methyl-3-hydroxy-dodecanoyl-ACP → H2O + 11-methyl-trans-dodec-2-enoyl-ACP  (cytosol)

95. 11-methyl-trans-dodec-2-enoyl-ACP:NAD+ oxidoreductase (A-specific) (rxn05442_c0), EC 1.3.1.0
   NADH + H+ + 11-methyl-trans-dodec-2-enoyl-ACP → NAD + 11-methyl-dodecanoyl-ACP  (cytosol)
   Genes: BG05_RS25025

96. 11-methyl-dodecanoyl-ACP:malonyl-[acyl-carrier-protein] C-acyltransferase (decarboxylating) (rxn05400_c0), EC 2.3.1.0
   Malonyl-acyl-carrierprotein- + 11-methyl-dodecanoyl-ACP → CO2 + ACP + 13-methyl-3-oxo-tetra-decanoyl-ACP  (cytosol)
   Genes: BG05_RS25240 and BG05_RS21885 and BG05_RS25245

97. 13-methyl-3-oxo-tetra-decanoyl-ACP:NADP+ oxidoreductase (rxn05401_c0), EC 1.1.1.0
   NADPH + H+ + 13-methyl-3-oxo-tetra-decanoyl-ACP ⇌ NADP + 13-methyl-3-hydroxy-tetra-decanoyl-ACP  (cytosol)
   Genes: BG05_RS08895 and BG05_RS20210 and BG05_RS18795 and BG05_RS21730 and BG05_RS12655 and BG05_RS11815 and BG05_RS14070 and BG05_RS03440

98. 13-methyl-3-hydroxy-tetra-decanoyl-ACP hydro-lyase (rxn05402_c0), EC 4.2.1.0
   13-methyl-3-hydroxy-tetra-decanoyl-ACP → H2O + 13-methyl-trans-tetra-dec-2-enoyl-ACP  (cytosol)

99. 13-methyl-trans-tetra-dec-2-enoyl-ACP:NAD+ oxidoreductase (A-specific) (rxn05443_c0), EC 1.3.1.0
   NADH + H+ + 13-methyl-trans-tetra-dec-2-enoyl-ACP → NAD + 13-methyl-tetra-decanoyl-ACP  (cytosol)
   Genes: BG05_RS25025

100. 13-methyl-tetra-decanoyl-ACP:malonyl-[acyl-carrier-protein] C-acyltransferase (decarboxylating) (rxn05404_c0), EC 2.3.1.0
   Malonyl-acyl-carrierprotein- + 13-methyl-tetra-decanoyl-ACP → CO2 + ACP + 15-methyl-3-oxo-hexa-decanoyl-ACP  (cytosol)
   Genes: BG05_RS25240 and BG05_RS21885 and BG05_RS25245

101. 15-methyl-3-oxo-hexa-decanoyl-ACP:NADP+ oxidoreductase (rxn05405_c0), EC 1.1.1.0
   NADPH + H+ + 15-methyl-3-oxo-hexa-decanoyl-ACP ⇌ NADP + 15-methyl-3-hydroxy-hexa-decanoyl-ACP  (cytosol)
   Genes: BG05_RS08895 and BG05_RS20210 and BG05_RS18795 and BG05_RS21730 and BG05_RS12655 and BG05_RS11815 and BG05_RS14070 and BG05_RS03440

102. 15-methyl-3-hydroxy-hexa-decanoyl-ACP hydro-lyase (rxn05406_c0), EC 4.2.1.0
   15-methyl-3-hydroxy-hexa-decanoyl-ACP → H2O + 15-methyl-trans-hexa-dec-2-enoyl-ACP  (cytosol)

103. 15-methyl-trans-hexa-dec-2-enoyl-ACP:NAD+ oxidoreductase (A-specific) (rxn05444_c0), EC 1.3.1.0
   NADH + H+ + 15-methyl-trans-hexa-dec-2-enoyl-ACP → NAD + 15-methyl-hexa-decanoyl-ACP  (cytosol)
   Genes: BG05_RS25025

104. 4-methyl-3-oxo-pentanoyl-ACP:NADP+ oxidoreductase (rxn05410_c0), EC 1.1.1.0
   NADPH + H+ + 4-methyl-3-oxo-pentanoyl-ACP ⇌ NADP + 4-methyl-3-hydroxy-pentanoyl-ACP  (cytosol)
   Genes: BG05_RS08895 and BG05_RS20210 and BG05_RS18795 and BG05_RS21730 and BG05_RS12655 and BG05_RS11815 and BG05_RS14070 and BG05_RS03440

105. 4-methyl-3-oxo-hexanoyl-ACP:NADP+ oxidoreductase (rxn05360_c0), EC 1.1.1.0
   NADPH + H+ + 4-methyl-3-oxo-hexanoyl-ACP ⇌ NADP + 4-methyl-3-hydroxy-hexanoyl-ACP  (cytosol)
   Genes: BG05_RS08895 and BG05_RS20210 and BG05_RS18795 and BG05_RS21730 and BG05_RS12655 and BG05_RS11815 and BG05_RS14070 and BG05_RS03440

106. 4-methyl-3-hydroxy-hexanoyl-ACP hydro-lyase (rxn05361_c0), EC 4.2.1.0
   4-methyl-3-hydroxy-hexanoyl-ACP → H2O + 4-methyl-trans-hex-2-enoyl-ACP  (cytosol)

107. 4-methyl-trans-hex-2-enoyl-ACP:NAD+ oxidoreductase (A-specific) (rxn05433_c0), EC 1.3.1.0
   NADH + H+ + 4-methyl-trans-hex-2-enoyl-ACP → NAD + 4-methyl-hexanoyl-ACP  (cytosol)
   Genes: BG05_RS25025

108. 4-methyl-hexanoyl-ACP:malonyl-[acyl-carrier-protein] C-acyltransferase (decarboxylating) (rxn05363_c0), EC 2.3.1.0
   Malonyl-acyl-carrierprotein- + 4-methyl-hexanoyl-ACP → CO2 + ACP + 6-methyl-3-oxo-octanoyl-ACP  (cytosol)
   Genes: BG05_RS25240 and BG05_RS21885 and BG05_RS25245

109. 6-methyl-3-oxo-octanoyl-ACP:NADP+ oxidoreductase (rxn05364_c0), EC 1.1.1.0
   NADPH + H+ + 6-methyl-3-oxo-octanoyl-ACP ⇌ NADP + 6-methyl-3-hydroxy-octanoyl-ACP  (cytosol)
   Genes: BG05_RS08895 and BG05_RS20210 and BG05_RS18795 and BG05_RS21730 and BG05_RS12655 and BG05_RS11815 and BG05_RS14070 and BG05_RS03440

110. 6-methyl-3-hydroxy-octanoyl-ACP hydro-lyase (rxn05365_c0), EC 4.2.1.0
   6-methyl-3-hydroxy-octanoyl-ACP → H2O + 6-methyl-trans-oct-2-enoyl-ACP  (cytosol)

111. 6-methyl-trans-oct-2-enoyl-ACP:NAD+ oxidoreductase (A-specific) (rxn05434_c0), EC 1.3.1.0
   NADH + H+ + 6-methyl-trans-oct-2-enoyl-ACP → NAD + 6-methyl-octanoyl-ACP  (cytosol)
   Genes: BG05_RS25025

112. 6-methyl-octanoyl-ACP:malonyl-[acyl-carrier-protein] C-acyltransferase (decarboxylating) (rxn05367_c0), EC 2.3.1.0
   Malonyl-acyl-carrierprotein- + 6-methyl-octanoyl-ACP → CO2 + ACP + 8-methyl-3-oxo-decanoyl-ACP  (cytosol)
   Genes: BG05_RS25240 and BG05_RS21885 and BG05_RS25245

113. 8-methyl-3-oxo-decanoyl-ACP:NADP+ oxidoreductase (rxn05368_c0), EC 1.1.1.0
   NADPH + H+ + 8-methyl-3-oxo-decanoyl-ACP ⇌ NADP + 8-methyl-3-hydroxy-decanoyl-ACP  (cytosol)
   Genes: BG05_RS08895 and BG05_RS20210 and BG05_RS18795 and BG05_RS21730 and BG05_RS12655 and BG05_RS11815 and BG05_RS14070 and BG05_RS03440

114. 8-methyl-3-hydroxy-decanoyl-ACP hydro-lyase (rxn05369_c0), EC 4.2.1.0
   8-methyl-3-hydroxy-decanoyl-ACP → H2O + 8-methyl-trans-dec-2-enoyl-ACP  (cytosol)

115. 8-methyl-trans-dec-2-enoyl-ACP:NAD+ oxidoreductase (A-specific) (rxn05435_c0), EC 1.3.1.0
   NADH + H+ + 8-methyl-trans-dec-2-enoyl-ACP → NAD + 8-methyl-decanoyl-ACP  (cytosol)
   Genes: BG05_RS25025

116. 8-methyl-decanoyl-ACP:malonyl-[acyl-carrier-protein] C-acyltransferase (decarboxylating) (rxn05371_c0), EC 2.3.1.0
   Malonyl-acyl-carrierprotein- + 8-methyl-decanoyl-ACP → CO2 + ACP + 10-methyl-3-oxo-dodecanoyl-ACP  (cytosol)
   Genes: BG05_RS25240 and BG05_RS21885 and BG05_RS25245

117. 10-methyl-3-oxo-dodecanoyl-ACP:NADP+ oxidoreductase (rxn05372_c0), EC 1.1.1.0
   NADPH + H+ + 10-methyl-3-oxo-dodecanoyl-ACP ⇌ NADP + 10-methyl-3-hydroxy-dodecanoyl-ACP  (cytosol)
   Genes: BG05_RS08895 and BG05_RS20210 and BG05_RS18795 and BG05_RS21730 and BG05_RS12655 and BG05_RS11815 and BG05_RS14070 and BG05_RS03440

118. 10-methyl-3-hydroxy-dodecanoyl-ACP hydro-lyase (rxn05373_c0), EC 4.2.1.0
   10-methyl-3-hydroxy-dodecanoyl-ACP → H2O + 10-methyl-trans-dodec-2-enoyl-ACP  (cytosol)

119. 10-methyl-trans-dodec-2-enoyl-ACP:NAD+ oxidoreductase (A-specific) (rxn05436_c0), EC 1.3.1.0
   NADH + H+ + 10-methyl-trans-dodec-2-enoyl-ACP → NAD + 10-methyl-dodecanoyl-ACP  (cytosol)
   Genes: BG05_RS25025

120. 10-methyl-dodecanoyl-ACP:malonyl-[acyl-carrier-protein] C-acyltransferase (decarboxylating) (rxn05375_c0), EC 2.3.1.0
   Malonyl-acyl-carrierprotein- + 10-methyl-dodecanoyl-ACP → CO2 + ACP + 12-methyl-3-oxo-tetra-decanoyl-ACP  (cytosol)
   Genes: BG05_RS25240 and BG05_RS21885 and BG05_RS25245

121. 12-methyl-3-oxo-tetra-decanoyl-ACP:NADP+ oxidoreductase (rxn05376_c0), EC 1.1.1.0
   NADPH + H+ + 12-methyl-3-oxo-tetra-decanoyl-ACP ⇌ NADP + 12-methyl-3-hydroxy-tetra-decanoyl-ACP  (cytosol)
   Genes: BG05_RS08895 and BG05_RS20210 and BG05_RS18795 and BG05_RS21730 and BG05_RS12655 and BG05_RS11815 and BG05_RS14070 and BG05_RS03440

122. 12-methyl-3-hydroxy-tetra-decanoyl-ACP hydro-lyase (rxn05377_c0), EC 4.2.1.0
   12-methyl-3-hydroxy-tetra-decanoyl-ACP → H2O + 12-methyl-trans-tetra-dec-2-enoyl-ACP  (cytosol)

123. 12-methyl-trans-tetra-dec-2-enoyl-ACP:NAD+ oxidoreductase (A-specific) (rxn05437_c0), EC 1.3.1.0
   NADH + H+ + 12-methyl-trans-tetra-dec-2-enoyl-ACP → NAD + 12-methyl-tetra-decanoyl-ACP  (cytosol)
   Genes: BG05_RS25025

124. 12-methyl-tetra-decanoyl-ACP:malonyl-[acyl-carrier-protein] C-acyltransferase (decarboxylating) (rxn05379_c0), EC 2.3.1.0
   Malonyl-acyl-carrierprotein- + 12-methyl-tetra-decanoyl-ACP → CO2 + ACP + 14-methyl-3-oxo-hexa-decanoyl-ACP  (cytosol)
   Genes: BG05_RS25240 and BG05_RS21885 and BG05_RS25245

125. 14-methyl-3-oxo-hexa-decanoyl-ACP:NADP+ oxidoreductase (rxn05380_c0), EC 1.1.1.0
   NADPH + H+ + 14-methyl-3-oxo-hexa-decanoyl-ACP ⇌ NADP + 14-methyl-3-hydroxy-hexa-decanoyl-ACP  (cytosol)
   Genes: BG05_RS08895 and BG05_RS20210 and BG05_RS18795 and BG05_RS21730 and BG05_RS12655 and BG05_RS11815 and BG05_RS14070 and BG05_RS03440

126. 14-methyl-3-hydroxy-hexa-decanoyl-ACP hydro-lyase (rxn05381_c0), EC 4.2.1.0
   14-methyl-3-hydroxy-hexa-decanoyl-ACP → H2O + 14-methyl-trans-hexa-dec-2-enoyl-ACP  (cytosol)

127. 14-methyl-trans-hexa-dec-2-enoyl-ACP:NAD+ oxidoreductase (A-specific) (rxn05438_c0), EC 1.3.1.0
   NADH + H+ + 14-methyl-trans-hexa-dec-2-enoyl-ACP → NAD + 14-methyl-hexa-decanoyl-ACP  (cytosol)
   Genes: BG05_RS25025

128. citrate hydroxymutase (rxn00973_c0), EC 4.2.1.3
   Citrate ⇌ Isocitrate  (cytosol)
   Genes: BG05_RS13860

129. (S,S)-Butane-2,3-diol:NAD+ oxidoreductase (rxn02632_c0)
   NAD + (S,S)-2,3-Butanediol ⇌ NADH + H+ + (S)-Acetoin  (cytosol)
   Genes: BG05_RS27800

130. carbamate hydro-lyase (rxn05063_c0), EC 4.2.1.104
   H2O + Cyanate → Carbamate  (cytosol)
   Genes: BG05_RS06520

131. DNA replication (rxn13783_c0)
   → DNA replication  (cytosol)
   Genes: BG05_RS11615 and BG05_RS09120 and BG05_RS04295 and BG05_RS20775 and BG05_RS11610 and BG05_RS12745 and BG05_RS13310 and BG05_RS04405 and BG05_RS12565 and BG05_RS04385 and BG05_RS04410 and BG05_RS02720 and BG05_RS13955 and BG05_RS12670 and BG05_RS04230 and BG05_RS13950 and BG05_RS10420 and BG05_RS23535 and BG05_RS04390 and BG05_RS10280 and BG05_RS20050 and BG05_RS04490 and BG05_RS08995 and BG05_RS00905 and BG05_RS02715 and BG05_RS18490

132. aminopeptidase (rxn12637_c0), EC 3.4.13.18
   H2O + gly-asp-L ⇌ Glycine + L-Aspartate  (cytosol)
   Genes: (BG05_RS05075 and BG05_RS03645 and BG05_RS23260) or BG05_RS07300 or (BG05_RS10895 and BG05_RS12525) or BG05_RS19425

133. Gly-Phe aminopeptidase (rxn12846_c0), EC 3.4.11.2
   H2O + Gly-Phe ⇌ Glycine + L-Phenylalanine  (cytosol)
   Genes: (BG05_RS05075 and BG05_RS03645 and BG05_RS23260) or BG05_RS07300 or (BG05_RS10895 and BG05_RS12525) or BG05_RS19425